glycogen degradation II in Serinicoccus marinus
Subsystem of Serinicoccus-marinus (paromita98/RECONSTRUCTION-OF-GENOME-SCALE-METABOLIC-MODEL), a genome-scale metabolic model of Serinicoccus marinus. It holds 21 reactions and 4 genes.

1. D-Ribose 1,5-phosphomutase, EC 5.4.2.2, 2.7.5.1
   Ribose 1-phosphate ⇌ ribose-5-phosphate  (cytosol)
   Genes: NZ_CP043808_1_2279645_2281066 or NZ_CP043808_1_888447_889832

2. ATP:beta-D-glucose 6-phosphotransferase, EC 2.7.1.1, 2.7.1.2
   beta-D-Glucose + ATP → H+ + ADP + beta-D-Glucose 6-phosphate  (cytosol)

3. alpha-D-glucose 1,6-phosphomutase, EC 5.4.2.2, 2.7.5.1
   Glucose-1-phosphate ⇌ beta-D-Glucose 6-phosphate  (cytosol)
   Genes: NZ_CP043808_1_2279645_2281066 or NZ_CP043808_1_888447_889832

4. alpha-D-Hexose 1-phosphate 1,6-phosphomutase, EC 5.4.2.2, 2.7.5.1
   alpha-D-Hexose 1-phosphate ⇌ alpha-D-Hexose 6-phosphate  (cytosol)
   Genes: NZ_CP043808_1_2279645_2281066 or NZ_CP043808_1_888447_889832

5. 1,4-alpha-D-Glucan:orthophosphate alpha-D-glucosyltransferase, EC 2.4.1.1
   Phosphate + Starch → Glucose-1-phosphate + Amylose  (cytosol)
   Genes: NZ_CP043808_1_3085029_3087434

6. alpha-D-Glucose 1-phosphate 1,6-phosphomutase, EC 5.4.2.2, 2.7.5.1
   Glucose-1-phosphate ⇌ D-glucose-6-phosphate  (cytosol)
   Genes: NZ_CP043808_1_2279645_2281066 or NZ_CP043808_1_888447_889832

7. glycogen phosphorylase, EC 2.4.1.1
   Phosphate + branching glycogen ⇌ Glucose-1-phosphate + glycogen(n-1)branch  (cytosol)
   Genes: NZ_CP043808_1_3085029_3087434

8. Amylomaltase (maltotriose), EC 2.4.1.25, 2.4.1.3
   Maltose + Amylotriose ⇌ D-Glucose + Maltotetraose  (cytosol)
   Genes: NZ_CP043808_1_782360_784387

9. ATP:D-glucose 6-phosphotransferase, EC 2.7.1.1, 2.7.1.2
   D-Glucose + ATP → H+ + ADP + D-glucose-6-phosphate  (cytosol)

10. Amylomaltase (maltotetraose), EC 2.4.1.25, 2.4.1.3
   Maltose + Maltotetraose ⇌ D-Glucose + Maltopentaose  (cytosol)
   Genes: NZ_CP043808_1_782360_784387

11. Amylomaltase (maltopentaose), EC 2.4.1.25, 2.4.1.3
   Maltose + Maltopentaose ⇌ D-Glucose + Maltohexaose  (cytosol)
   Genes: NZ_CP043808_1_782360_784387

12. Amylomaltase (maltohexaose), EC 2.4.1.25, 2.4.1.3
   Maltose + Maltohexaose ⇌ D-Glucose + Maltoheptaose  (cytosol)
   Genes: NZ_CP043808_1_782360_784387

13. D-Ribose 1,5-phosphomutase, EC 5.4.2.2, 2.7.5.1
   Ribose 1-phosphate ⇌ alpha-D-Ribose 5-phosphate  (cytosol)
   Genes: NZ_CP043808_1_2279645_2281066 or NZ_CP043808_1_888447_889832

14. ATP:alpha-D-glucose 6-phosphotransferase, EC 2.7.1.1, 2.7.1.2
   ATP + ALPHA-D-GLUCOSE → H+ + ADP + 6-O-phosphonato-alpha-D-glucopyranose  (cytosol)

15. R06185, EC 2.4.1.1
   Phosphate + Dextrin → Glucose-1-phosphate + Amylose  (cytosol)
   Genes: NZ_CP043808_1_3085029_3087434

16. gamma-amylase (exo, acting on n=27 starch), EC 3.2.1.3
   starch (n=27, 3xalpha1-6, 23xalpha1-4)-e0 + 26 H2O → 27 D-Glucose  (extracellular space)

17. gamma-amylase (exo, acting on maltotridecaose), EC 3.2.1.3
   12 H2O + Maltotridecaose-e0 → 13 D-Glucose  (extracellular space)

18. gamma-amylase (exo, acting on Maltoundecaose), EC 3.2.1.3
   10 H2O + Maltoundecaose-e0 → 11 D-Glucose  (extracellular space)

19. gamma-amylase (exo, acting on Maltooctaose), EC 3.2.1.3
   7 H2O + Maltooctaose-e0 → 8 D-Glucose  (extracellular space)

20. gamma-amylase (exo, acting on Maltohexaose), EC 3.2.1.3
   5 H2O + Maltohexaose-e0 → 6 D-Glucose  (extracellular space)

21. gamma-amylase (exo, acting on n=19 starch), EC 3.2.1.3
   18 H2O + starch (n=19, 3xalpha1-6, 15xalpha1-4)-e0 → 19 D-Glucose  (extracellular space)

Genes: NZ_CP043808_1_2279645_2281066, NZ_CP043808_1_888447_889832, NZ_CP043808_1_3085029_3087434, NZ_CP043808_1_782360_784387